iCTH754 (maranasgroup/iCTH669): Histidine metabolism
Organism: an organism or community that the file does not name
14 reactions and 15 genes.
The model file names no subsystems; reactions are grouped by the subsystem or pathway that their identifiers have in BiGG, VMH, KEGG or MetaCyc, so a group may be only a fragment of its pathway.

reaction | equation | compartment | EC | gene rule | PMID
PRPPS: Phosphoribosylpyrophosphate synthetase | ATP_c + ribose 5 phosphate c -> AMP_c + H plus c + 5-Phospho-alpha-D-ribose 1-diphosphate | cytosol | 2.7.6.1 | CLO1313_RS01115_CDS_1 [CLO1313_RS01115] | -
HISDC: Histidine decarboxylase | H plus c + L Histidine c -> CO2_c + Histamine_c | cytosol | 4.1.1.22, 4.1.1.28 | CLO1313_RS02950_CDS_1 [CLO1313_RS02950] | -
ATPPRT: ATP phosphoribosyltransferase | ATP_c + 5-Phospho-alpha-D-ribose 1-diphosphate -> H plus c + PPi_c + Phosphoribosyl ATP c | cytosol | 2.4.2.17 | CLO1313_RS02125_CDS_1 [CLO1313_RS02125] or CLO1313_RS02130_CDS_1 [CLO1313_RS02130] | -
PRATPP: Phosphoribosyl-ATP pyrophosphatase | H2O_c + Phosphoribosyl ATP c -> 2 H plus c + PPi_c + Phosphoribosyl AMP c | cytosol | 3.6.1.31 | CLO1313_RS02170_CDS_1 [CLO1313_RS02170] | -
PRAMPC: Phosphoribosyl-AMP cyclohydrolase | H2O_c + Phosphoribosyl AMP c -> phosphoribosylformiminoaicar phosphate c | cytosol | 3.5.4.19 | CLO1313_RS02170_CDS_1 [CLO1313_RS02170] | -
PRMICI: 1-(5-phosphoribosyl)-5-[(5-phosphoribosylamino)methylideneamino)imidazole-4-carboxamide isomerase | phosphoribosylformiminoaicar phosphate c -> phosphoribulosylformimino AICAR phosphate c | cytosol | 5.3.1.16 | CLO1313_RS02160_CDS_1 [CLO1313_RS02160] | -
IG3PS: Imidazole-glycerol-3-phosphate synthase | L Glutamine c + phosphoribulosylformimino AICAR phosphate c -> AICAR_c + D erythro imidazol glycerol phosphate c + L Glutamate c + H plus c | cytosol | 2.4.2.-, 4.1.3.- | CLO1313_RS02165_CDS_1 [CLO1313_RS02165] or CLO1313_RS02155_CDS_1 [CLO1313_RS02155] | -
IGPDH: Imidazoleglycerol-phosphate dehydratase | D erythro imidazol glycerol phosphate c -> H2O_c + imidazole acetol phosphate c | cytosol | 4.2.1.19 | CLO1313_RS02145_CDS_1 [CLO1313_RS02145] | -
LHOR: L-histidinal:NAD+ oxidoreductase | L-Histidinal + H2O_c + NAD_c -> 2 H plus c + L Histidine c + NADH_c | cytosol | 1.1.1.23 | CLO1313_RS02135_CDS_1 [CLO1313_RS02135] | -
NHHA: Nalpha-(beta-alanyl)-L-histidine hydrolase | L Carnosine c + H2O_c <-> beta Alanine c + L Histidine c | cytosol | 3.4.13.3, 3.4.13.20 | CLO1313_RS03625_CDS_1 [CLO1313_RS03625] | -
HISTP: Histidinol-phosphatase | H2O_c + L histidinol phosphate c -> L Histidinol c + Phosphate_c | cytosol | 3.1.3.15 | CLO1313_RS07575_CDS_1 [CLO1313_RS07575] | -
HISOR: L-Histidinol:NAD+ oxidoreductase | L Histidinol c + NAD_c -> L-Histidinal + H plus c + NADH_c | cytosol | 1.1.1.23 | CLO1313_RS02135_CDS_1 [CLO1313_RS02135] | -
IMACTD: Imidazole acetaldeyde dehydrogenase | H2O_c + Imidazole acetaldehyde c + NAD_c -> 2 H plus c + 4 Imidazoleacetate c + NADH_c | cytosol | 1.2.1.3 | CLO1313_RS14795_CDS_1 [CLO1313_RS14795] | -
HSTPT: Histidinol-phosphate transaminase | L Glutamate c + imidazole acetol phosphate c -> 2 Oxoglutarate c + L histidinol phosphate c | cytosol | 2.6.1.9 | CLO1313_RS02140_CDS_1 [CLO1313_RS02140] or CLO1313_RS08165_CDS_1 [CLO1313_RS08165] | -

Genes: CLO1313_RS01115_CDS_1, CLO1313_RS02125_CDS_1, CLO1313_RS02130_CDS_1, CLO1313_RS02135_CDS_1, CLO1313_RS03625_CDS_1, CLO1313_RS07575_CDS_1, CLO1313_RS02140_CDS_1, CLO1313_RS08165_CDS_1, CLO1313_RS02145_CDS_1, CLO1313_RS02170_CDS_1, CLO1313_RS14795_CDS_1, CLO1313_RS02165_CDS_1, CLO1313_RS02155_CDS_1, CLO1313_RS02160_CDS_1, CLO1313_RS02950_CDS_1